Polyketide sugar unit biosynthesis - Erwinia amylovora CFBP1430
KEGG pathway eam00523
Organism: Erwinia amylovora CFBP1430 (Prokaryotes > Bacteria > Enterobacteria > Erwinia)
The steps and any description are KEGG's general ones. This genome's genes are matched to them by orthology.
Class: Metabolism > Metabolism of terpenoids and polyketides

## dTDP-L-Rha biosynthesis, Glc-1P => dTDP-L-Rha (module M00793, partly present)
(1) D-Glucose 1-phosphate => dTDP-glucose. dTTP + D-Glucose 1-phosphate <=> Diphosphate + dTDP-glucose (R02328, EC 2.7.7.24). Catalysed by glucose-1-phosphate thymidylyltransferase: rmlA (EAMY_0176), rfbA3 (EAMY_2238).
(2) dTDP-glucose => dTDP-4-oxo-6-deoxy-D-glucose. dTDP-glucose <=> dTDP-4-oxo-6-deoxy-D-glucose + H2O (R06513, EC 4.2.1.46). Catalysed by dTDP-glucose 4,6-dehydratase: rmlB (EAMY_0175), rfbB3 (EAMY_2239).
(3) dTDP-4-oxo-6-deoxy-D-glucose => dTDP-4-dehydro-beta-L-rhamnose. Reaction R06514. No gene is listed for this step.
(4) dTDP-4-dehydro-beta-L-rhamnose => dTDP-L-rhamnose. Reaction R02777. No gene is listed for this step.

## Compounds on the reference map, across all species
D-Glucose 1-phosphate; dTDP-4-dehydro-beta-L-rhamnose; dTDP-glucose; dTDP-6-deoxy-beta-L-talose; dTDP-L-rhamnose; dTDP-4-amino-4,6-dideoxy-D-glucose; dTDP-D-glucuronate; dTDP-3,4-dioxo-2,6-dideoxy-D-glucose; dTDP-D-fucose; dTDP-4-dimethylamino-4,6-dideoxy-5-C-methyl-D-allose; dTDP-4-oxo-5-C-methyl-L-rhamnose; dTDP-4-amino-4,6-dideoxy-5-C-methyl-D-allose; dTDP-4-oxo-6-deoxy-D-glucose; dTDP-3-oxo-6-deoxy-D-glucose; dTDP-3-oxo-4,6-dideoxy-D-glucose; dTDP-3-amino-3,4,6-trideoxy-D-glucose; dTDP-D-desosamine; dTDP-6-deoxy-D-allose; dTDP-3-methyl-4-oxo-2,6-dideoxy-L-allose; dTDP-L-mycarose; Maltol; dTDP-L-megosamine; dTDP-L-olivose; dTDP-L-oleandrose; dTDP-4-oxo-2,6-dideoxy-D-glucose; dTDP-3-amino-3,6-dideoxy-D-glucose; dTDP-4-oxo-6-deoxy-D-allose; dTDP-4-oxo-2,6-dideoxy-L-mannose; dTDP-4-oxo-2,6-dideoxy-D-allose; dTDP-D-mycaminose; dTDP-3-amino-2,3,6-trideoxy-4-keto-D-glucose; dTDP-5-dimethyl-L-lyxose; dTDP-3-oxo-2,6-dideoxy-D-glucose; dTDP-2,6-dideoxy-D-kanosamine; dTDP-D-angolosamine; dTDP-4-oxo-2,3,6-trideoxy-D-glucose; dTDP-4-amino-2,3,4,6-tetradeoxy-D-glucose; dTDP-D-forosamine; dTDP-3-methyl-4-oxo-2,6-dideoxy-D-glucose; dTDP-3-amino-3,6-dideoxy-alpha-D-galactopyranose; dTDP-3-dimethylamino-3,6-dideoxy-alpha-D-galactopyranose; dTDP-3-dehydro-6-deoxy-alpha-D-galactopyranose; dTDP-3-acetamido-3,6-dideoxy-alpha-D-galactopyranose; dTDP-alpha-D-fucofuranose; dTDP-3-O-methyl-4-oxo-2,6-dideoxy-L-mannose; dTDP-3-N,N-dimethylamino-2,3,6-trideoxy-4-keto-D-glucose; dTDP-3-N,N-dimethylamino-4-oxo-2,3,6-trideoxy-L-allose; dTDP-4-hydroxyamino-4,6-dideoxy-alpha-D-glucose; dTDP-4-deoxy-4-thio-alpha-D-digitoxose; dTDP-3-O-methyl-beta-L-rhamnose; dTDP-4-oxo-alpha-D-xylose; dTDP-4-oxo-2-deoxy-alpha-D-pentos-2-ene; dTDP-4-oxo-2-deoxy-beta-L-xylose; dTDP-4-amino-2,4-dideoxy-beta-L-xylose; dTDP-4-methylamino-2,4-dideoxy-beta-L-xylose; dTDP-4-ethylamino-3-O-methyl-2,4-dideoxy-L-threo-pentopyranose; dTDP-3-methyl-4-oxo-alpha-D-ribopyranose; dTDP-madurosamine

## Related pathways
  Novobiocin biosynthesis; Amino sugar and nucleotide sugar metabolism; Streptomycin biosynthesis
